Transport in Homo sapiens (part 46 of 102)
Subsystem of EC_HMR_wBiomass (SysBioChalmers/EnzymeConstrained_humanModels), a genome-scale metabolic model of Homo sapiens. It holds 22879 reactions.
The model file names no subsystems; reactions are grouped by the subsystem or pathway that their identifiers have in BiGG, VMH, KEGG or MetaCyc, so a group may be only a fragment of its pathway.

10432. (No14) (HMR_2054No14)
   2.17865e-05 prot_Q7Z449 [peroxisome] + pmet_HMR_2054 [endoplasmic reticulum] → 16alpha-hydroxyestrone [endoplasmic reticulum] + H2O [endoplasmic reticulum] + NADP+ [endoplasmic reticulum]

10433. (No15) (HMR_2054No15)
   1.17702e-05 prot_P08684 [peroxisome] + pmet_HMR_2054 [endoplasmic reticulum] → 16alpha-hydroxyestrone [endoplasmic reticulum] + H2O [endoplasmic reticulum] + NADP+ [endoplasmic reticulum]

10434. (No16) (HMR_2054No16)
   2.17865e-05 prot_P24462 [peroxisome] + pmet_HMR_2054 [endoplasmic reticulum] → 16alpha-hydroxyestrone [endoplasmic reticulum] + H2O [endoplasmic reticulum] + NADP+ [endoplasmic reticulum]

10435. (No17) (HMR_2054No17)
   1.17702e-05 prot_P33261 [peroxisome] + pmet_HMR_2054 [endoplasmic reticulum] → 16alpha-hydroxyestrone [endoplasmic reticulum] + H2O [endoplasmic reticulum] + NADP+ [endoplasmic reticulum]

10436. (No18) (HMR_2054No18)
   2.17865e-05 prot_Q96SQ9 [peroxisome] + pmet_HMR_2054 [endoplasmic reticulum] → 16alpha-hydroxyestrone [endoplasmic reticulum] + H2O [endoplasmic reticulum] + NADP+ [endoplasmic reticulum]

10437. (No19) (HMR_2054No19)
   1.17702e-05 prot_Q9HBI6 [peroxisome] + pmet_HMR_2054 [endoplasmic reticulum] → 16alpha-hydroxyestrone [endoplasmic reticulum] + H2O [endoplasmic reticulum] + NADP+ [endoplasmic reticulum]

10438. (No20) (HMR_2054No20)
   2.17865e-05 prot_Q86W10 [peroxisome] + pmet_HMR_2054 [endoplasmic reticulum] → 16alpha-hydroxyestrone [endoplasmic reticulum] + H2O [endoplasmic reticulum] + NADP+ [endoplasmic reticulum]

10439. (No21) (HMR_2054No21)
   2.17865e-05 prot_Q9HCS2 [peroxisome] + pmet_HMR_2054 [endoplasmic reticulum] → 16alpha-hydroxyestrone [endoplasmic reticulum] + H2O [endoplasmic reticulum] + NADP+ [endoplasmic reticulum]

10440. (No22) (HMR_2054No22)
   2.17865e-05 prot_Q8N118 [peroxisome] + pmet_HMR_2054 [endoplasmic reticulum] → 16alpha-hydroxyestrone [endoplasmic reticulum] + H2O [endoplasmic reticulum] + NADP+ [endoplasmic reticulum]

10441. (No23) (HMR_2054No23)
   2.17865e-05 prot_P98187 [peroxisome] + pmet_HMR_2054 [endoplasmic reticulum] → 16alpha-hydroxyestrone [endoplasmic reticulum] + H2O [endoplasmic reticulum] + NADP+ [endoplasmic reticulum]

10442. (No24) (HMR_2054No24)
   1.17702e-05 prot_P20813 [peroxisome] + pmet_HMR_2054 [endoplasmic reticulum] → 16alpha-hydroxyestrone [endoplasmic reticulum] + H2O [endoplasmic reticulum] + NADP+ [endoplasmic reticulum]

10443. (No25) (HMR_2054No25)
   2.17865e-05 prot_P24903 [peroxisome] + pmet_HMR_2054 [endoplasmic reticulum] → 16alpha-hydroxyestrone [endoplasmic reticulum] + H2O [endoplasmic reticulum] + NADP+ [endoplasmic reticulum]

10444. (No26) (HMR_2054No26)
   2.17865e-05 prot_Q16696 [peroxisome] + pmet_HMR_2054 [endoplasmic reticulum] → 16alpha-hydroxyestrone [endoplasmic reticulum] + H2O [endoplasmic reticulum] + NADP+ [endoplasmic reticulum]

10445. (No27) (HMR_2054No27)
   2.17865e-05 prot_P20853 [peroxisome] + pmet_HMR_2054 [endoplasmic reticulum] → 16alpha-hydroxyestrone [endoplasmic reticulum] + H2O [endoplasmic reticulum] + NADP+ [endoplasmic reticulum]

10446. (No28) (HMR_2054No28)
   1.17702e-05 prot_P11509 [peroxisome] + pmet_HMR_2054 [endoplasmic reticulum] → 16alpha-hydroxyestrone [endoplasmic reticulum] + H2O [endoplasmic reticulum] + NADP+ [endoplasmic reticulum]

10447. (No1) (HMR_2056No1)
   estrone [lysosome] + H+ [lysosome] + NADPH [lysosome] + O2 [lysosome] + 1.17702e-05 prot_P08684 [peroxisome] → 2-hydroxyestrone [lysosome] + H2O [lysosome] + NADP+ [lysosome]

10448. (No1) (HMR_2058No1)
   0.000280584 prot_P21964 [peroxisome] + pmet_HMR_2058 [cytosol] → 2-methoxyestrone [cytosol] + SAH [cytosol]

10449. (No2) (HMR_2058No2)
   0.000280584 prot_Q8WZ04 [peroxisome] + pmet_HMR_2058 [cytosol] → 2-methoxyestrone [cytosol] + SAH [cytosol]

10450. (No1) (HMR_2059No1)
   0.000280584 prot_P21964 [peroxisome] + pmet_HMR_2059 [endoplasmic reticulum] → 2-methoxyestrone [endoplasmic reticulum] + SAH [endoplasmic reticulum]

10451. (No2) (HMR_2059No2)
   0.000280584 prot_Q8WZ04 [peroxisome] + pmet_HMR_2059 [endoplasmic reticulum] → 2-methoxyestrone [endoplasmic reticulum] + SAH [endoplasmic reticulum]

10452. (No1) (HMR_2060No1)
   0.000280584 prot_P21964 [peroxisome] + pmet_HMR_2060 [cytosol] → 2-hydroxyestrone [cytosol] + SAM [cytosol]

10453. (No2) (HMR_2060No2)
   0.000280584 prot_Q8WZ04 [peroxisome] + pmet_HMR_2060 [cytosol] → 2-hydroxyestrone [cytosol] + SAM [cytosol]

10454. (No1) (HMR_2061No1)
   8.68056e-07 prot_P05164 [peroxisome] + pmet_HMR_2061 [cytosol] → estrone-2,3-semiquinone [cytosol] + 2 H+ [cytosol] + H2O [cytosol]

10455. (No2) (HMR_2061No2)
   8.02826e-06 prot_P07202 [peroxisome] + pmet_HMR_2061 [cytosol] → estrone-2,3-semiquinone [cytosol] + 2 H+ [cytosol] + H2O [cytosol]

10456. (No3) (HMR_2061No3)
   7.03235e-07 prot_P30041 [peroxisome] + pmet_HMR_2061 [cytosol] → estrone-2,3-semiquinone [cytosol] + 2 H+ [cytosol] + H2O [cytosol]

10457. (No4) (HMR_2061No4)
   4.53145e-05 prot_P22079 [peroxisome] + pmet_HMR_2061 [cytosol] → estrone-2,3-semiquinone [cytosol] + 2 H+ [cytosol] + H2O [cytosol]

10458. (No5) (HMR_2061No5)
   4.53145e-05 prot_P11678 [peroxisome] + pmet_HMR_2061 [cytosol] → estrone-2,3-semiquinone [cytosol] + 2 H+ [cytosol] + H2O [cytosol]

10459. (No1) (HMR_2062No1)
   8.68056e-07 prot_P05164 [peroxisome] + pmet_HMR_2062 [lysosome] → estrone-2,3-semiquinone [lysosome] + 2 H+ [lysosome] + H2O [lysosome]

10460. (No2) (HMR_2062No2)
   8.02826e-06 prot_P07202 [peroxisome] + pmet_HMR_2062 [lysosome] → estrone-2,3-semiquinone [lysosome] + 2 H+ [lysosome] + H2O [lysosome]

10461. (No3) (HMR_2062No3)
   7.03235e-07 prot_P30041 [peroxisome] + pmet_HMR_2062 [lysosome] → estrone-2,3-semiquinone [lysosome] + 2 H+ [lysosome] + H2O [lysosome]

10462. (No4) (HMR_2062No4)
   4.53145e-05 prot_P22079 [peroxisome] + pmet_HMR_2062 [lysosome] → estrone-2,3-semiquinone [lysosome] + 2 H+ [lysosome] + H2O [lysosome]

10463. (No5) (HMR_2062No5)
   4.53145e-05 prot_P11678 [peroxisome] + pmet_HMR_2062 [lysosome] → estrone-2,3-semiquinone [lysosome] + 2 H+ [lysosome] + H2O [lysosome]

10464. (No1) (HMR_2063No1)
   8.68056e-07 prot_P05164 [peroxisome] + pmet_HMR_2063 [endoplasmic reticulum] → estrone-2,3-semiquinone [endoplasmic reticulum] + 2 H+ [endoplasmic reticulum] + H2O [endoplasmic reticulum]

10465. (No2) (HMR_2063No2)
   8.02826e-06 prot_P07202 [peroxisome] + pmet_HMR_2063 [endoplasmic reticulum] → estrone-2,3-semiquinone [endoplasmic reticulum] + 2 H+ [endoplasmic reticulum] + H2O [endoplasmic reticulum]

10466. (No3) (HMR_2063No3)
   7.03235e-07 prot_P30041 [peroxisome] + pmet_HMR_2063 [endoplasmic reticulum] → estrone-2,3-semiquinone [endoplasmic reticulum] + 2 H+ [endoplasmic reticulum] + H2O [endoplasmic reticulum]

10467. (No4) (HMR_2063No4)
   4.53145e-05 prot_P22079 [peroxisome] + pmet_HMR_2063 [endoplasmic reticulum] → estrone-2,3-semiquinone [endoplasmic reticulum] + 2 H+ [endoplasmic reticulum] + H2O [endoplasmic reticulum]

10468. (No5) (HMR_2063No5)
   4.53145e-05 prot_P11678 [peroxisome] + pmet_HMR_2063 [endoplasmic reticulum] → estrone-2,3-semiquinone [endoplasmic reticulum] + 2 H+ [endoplasmic reticulum] + H2O [endoplasmic reticulum]

10469. (No1) (HMR_2068No1)
   2.89352e-08 prot_P10620 [peroxisome] + pmet_HMR_2068 [cytosol] → estrone-2,3-quinone [cytosol] + GSH [cytosol]

10470. (No2) (HMR_2068No2)
   0.000479837 prot_Q9H4Y5 [peroxisome] + pmet_HMR_2068 [cytosol] → estrone-2,3-quinone [cytosol] + GSH [cytosol]

10471. (No3) (HMR_2068No3)
   2.89352e-08 prot_P09211 [peroxisome] + pmet_HMR_2068 [cytosol] → estrone-2,3-quinone [cytosol] + GSH [cytosol]

10472. (No4) (HMR_2068No4)
   2.89352e-08 prot_Q99735 [peroxisome] + pmet_HMR_2068 [cytosol] → estrone-2,3-quinone [cytosol] + GSH [cytosol]

10473. (No5) (HMR_2068No5)
   2.89352e-08 prot_P0CG30 [peroxisome] + pmet_HMR_2068 [cytosol] → estrone-2,3-quinone [cytosol] + GSH [cytosol]

10474. (No6) (HMR_2068No6)
   2.89352e-08 prot_O43708 [peroxisome] + pmet_HMR_2068 [cytosol] → estrone-2,3-quinone [cytosol] + GSH [cytosol]

10475. (No7) (HMR_2068No7)
   2.89352e-08 prot_P09488 [peroxisome] + pmet_HMR_2068 [cytosol] → estrone-2,3-quinone [cytosol] + GSH [cytosol]

10476. (No8) (HMR_2068No8)
   2.89352e-08 prot_P46439 [peroxisome] + pmet_HMR_2068 [cytosol] → estrone-2,3-quinone [cytosol] + GSH [cytosol]

10477. (No9) (HMR_2068No9)
   2.89352e-08 prot_P21266 [peroxisome] + pmet_HMR_2068 [cytosol] → estrone-2,3-quinone [cytosol] + GSH [cytosol]

10478. (No10) (HMR_2068No10)
   2.89352e-08 prot_O14880 [peroxisome] + pmet_HMR_2068 [cytosol] → estrone-2,3-quinone [cytosol] + GSH [cytosol]

10479. (No11) (HMR_2068No11)
   0.000479837 prot_P78417 [peroxisome] + pmet_HMR_2068 [cytosol] → estrone-2,3-quinone [cytosol] + GSH [cytosol]

10480. (No12) (HMR_2068No12)
   2.89352e-08 prot_O60760 [peroxisome] + pmet_HMR_2068 [cytosol] → estrone-2,3-quinone [cytosol] + GSH [cytosol]

10481. (No13) (HMR_2068No13)
   2.89352e-08 prot_Q03013 [peroxisome] + pmet_HMR_2068 [cytosol] → estrone-2,3-quinone [cytosol] + GSH [cytosol]

10482. (No14) (HMR_2068No14)
   2.89352e-08 prot_O15217 [peroxisome] + pmet_HMR_2068 [cytosol] → estrone-2,3-quinone [cytosol] + GSH [cytosol]

10483. (No15) (HMR_2068No15)
   2.89352e-08 prot_Q16772 [peroxisome] + pmet_HMR_2068 [cytosol] → estrone-2,3-quinone [cytosol] + GSH [cytosol]

10484. (No16) (HMR_2068No16)
   2.89352e-08 prot_Q7RTV2 [peroxisome] + pmet_HMR_2068 [cytosol] → estrone-2,3-quinone [cytosol] + GSH [cytosol]

10485. (No17) (HMR_2068No17)
   2.89352e-08 prot_Q9Y2Q3 [peroxisome] + pmet_HMR_2068 [cytosol] → estrone-2,3-quinone [cytosol] + GSH [cytosol]

10486. (No18) (HMR_2068No18)
   2.89352e-08 prot_P28161 [peroxisome] + pmet_HMR_2068 [cytosol] → estrone-2,3-quinone [cytosol] + GSH [cytosol]

10487. (No19) (HMR_2068No19)
   2.89352e-08 prot_P08263 [peroxisome] + pmet_HMR_2068 [cytosol] → estrone-2,3-quinone [cytosol] + GSH [cytosol]

10488. (No20) (HMR_2068No20)
   2.89352e-08 prot_P09210 [peroxisome] + pmet_HMR_2068 [cytosol] → estrone-2,3-quinone [cytosol] + GSH [cytosol]

10489. (No1) (HMR_2069No1)
   2.89352e-08 prot_P10620 [peroxisome] + pmet_HMR_2069 [mitochondria] → estrone-2,3-quinone [mitochondria] + GSH [mitochondria]

10490. (No2) (HMR_2069No2)
   0.000479837 prot_Q9H4Y5 [peroxisome] + pmet_HMR_2069 [mitochondria] → estrone-2,3-quinone [mitochondria] + GSH [mitochondria]

10491. (No3) (HMR_2069No3)
   2.89352e-08 prot_P09211 [peroxisome] + pmet_HMR_2069 [mitochondria] → estrone-2,3-quinone [mitochondria] + GSH [mitochondria]

10492. (No4) (HMR_2069No4)
   2.89352e-08 prot_Q99735 [peroxisome] + pmet_HMR_2069 [mitochondria] → estrone-2,3-quinone [mitochondria] + GSH [mitochondria]

10493. (No5) (HMR_2069No5)
   2.89352e-08 prot_P0CG30 [peroxisome] + pmet_HMR_2069 [mitochondria] → estrone-2,3-quinone [mitochondria] + GSH [mitochondria]

10494. (No6) (HMR_2069No6)
   2.89352e-08 prot_O43708 [peroxisome] + pmet_HMR_2069 [mitochondria] → estrone-2,3-quinone [mitochondria] + GSH [mitochondria]

10495. (No7) (HMR_2069No7)
   2.89352e-08 prot_P09488 [peroxisome] + pmet_HMR_2069 [mitochondria] → estrone-2,3-quinone [mitochondria] + GSH [mitochondria]

10496. (No8) (HMR_2069No8)
   2.89352e-08 prot_P46439 [peroxisome] + pmet_HMR_2069 [mitochondria] → estrone-2,3-quinone [mitochondria] + GSH [mitochondria]

10497. (No9) (HMR_2069No9)
   2.89352e-08 prot_P21266 [peroxisome] + pmet_HMR_2069 [mitochondria] → estrone-2,3-quinone [mitochondria] + GSH [mitochondria]

10498. (No10) (HMR_2069No10)
   2.89352e-08 prot_O14880 [peroxisome] + pmet_HMR_2069 [mitochondria] → estrone-2,3-quinone [mitochondria] + GSH [mitochondria]

10499. (No11) (HMR_2069No11)
   0.000479837 prot_P78417 [peroxisome] + pmet_HMR_2069 [mitochondria] → estrone-2,3-quinone [mitochondria] + GSH [mitochondria]

10500. (No12) (HMR_2069No12)
   2.89352e-08 prot_O60760 [peroxisome] + pmet_HMR_2069 [mitochondria] → estrone-2,3-quinone [mitochondria] + GSH [mitochondria]

10501. (No13) (HMR_2069No13)
   2.89352e-08 prot_Q03013 [peroxisome] + pmet_HMR_2069 [mitochondria] → estrone-2,3-quinone [mitochondria] + GSH [mitochondria]

10502. (No14) (HMR_2069No14)
   2.89352e-08 prot_O15217 [peroxisome] + pmet_HMR_2069 [mitochondria] → estrone-2,3-quinone [mitochondria] + GSH [mitochondria]

10503. (No15) (HMR_2069No15)
   2.89352e-08 prot_Q16772 [peroxisome] + pmet_HMR_2069 [mitochondria] → estrone-2,3-quinone [mitochondria] + GSH [mitochondria]

10504. (No16) (HMR_2069No16)
   2.89352e-08 prot_Q7RTV2 [peroxisome] + pmet_HMR_2069 [mitochondria] → estrone-2,3-quinone [mitochondria] + GSH [mitochondria]

10505. (No17) (HMR_2069No17)
   2.89352e-08 prot_Q9Y2Q3 [peroxisome] + pmet_HMR_2069 [mitochondria] → estrone-2,3-quinone [mitochondria] + GSH [mitochondria]

10506. (No18) (HMR_2069No18)
   2.89352e-08 prot_P28161 [peroxisome] + pmet_HMR_2069 [mitochondria] → estrone-2,3-quinone [mitochondria] + GSH [mitochondria]

10507. (No19) (HMR_2069No19)
   2.89352e-08 prot_P08263 [peroxisome] + pmet_HMR_2069 [mitochondria] → estrone-2,3-quinone [mitochondria] + GSH [mitochondria]

10508. (No20) (HMR_2069No20)
   2.89352e-08 prot_P09210 [peroxisome] + pmet_HMR_2069 [mitochondria] → estrone-2,3-quinone [mitochondria] + GSH [mitochondria]

10509. (No1) (HMR_2070No1)
   2.89352e-08 prot_P10620 [peroxisome] + pmet_HMR_2070 [endoplasmic reticulum] → estrone-2,3-quinone [endoplasmic reticulum] + GSH [endoplasmic reticulum]

10510. (No1) (HMR_8550No1)
   GSH [endoplasmic reticulum] + leukotriene A4 [endoplasmic reticulum] + 2.31481e-05 prot_Q16873 [peroxisome] → leukotriene C4 [endoplasmic reticulum]

10511. (No2) (HMR_2070No2)
   0.000479837 prot_Q9H4Y5 [peroxisome] + pmet_HMR_2070 [endoplasmic reticulum] → estrone-2,3-quinone [endoplasmic reticulum] + GSH [endoplasmic reticulum]

10512. (No3) (HMR_2070No3)
   2.89352e-08 prot_P09211 [peroxisome] + pmet_HMR_2070 [endoplasmic reticulum] → estrone-2,3-quinone [endoplasmic reticulum] + GSH [endoplasmic reticulum]

10513. (No4) (HMR_2070No4)
   2.89352e-08 prot_Q99735 [peroxisome] + pmet_HMR_2070 [endoplasmic reticulum] → estrone-2,3-quinone [endoplasmic reticulum] + GSH [endoplasmic reticulum]

10514. (No5) (HMR_2070No5)
   2.89352e-08 prot_P0CG30 [peroxisome] + pmet_HMR_2070 [endoplasmic reticulum] → estrone-2,3-quinone [endoplasmic reticulum] + GSH [endoplasmic reticulum]

10515. (No6) (HMR_2070No6)
   2.89352e-08 prot_O43708 [peroxisome] + pmet_HMR_2070 [endoplasmic reticulum] → estrone-2,3-quinone [endoplasmic reticulum] + GSH [endoplasmic reticulum]

10516. (No7) (HMR_2070No7)
   2.89352e-08 prot_P09488 [peroxisome] + pmet_HMR_2070 [endoplasmic reticulum] → estrone-2,3-quinone [endoplasmic reticulum] + GSH [endoplasmic reticulum]

10517. (No8) (HMR_2070No8)
   2.89352e-08 prot_P46439 [peroxisome] + pmet_HMR_2070 [endoplasmic reticulum] → estrone-2,3-quinone [endoplasmic reticulum] + GSH [endoplasmic reticulum]

10518. (No9) (HMR_2070No9)
   2.89352e-08 prot_P21266 [peroxisome] + pmet_HMR_2070 [endoplasmic reticulum] → estrone-2,3-quinone [endoplasmic reticulum] + GSH [endoplasmic reticulum]

10519. (No10) (HMR_2070No10)
   2.89352e-08 prot_O14880 [peroxisome] + pmet_HMR_2070 [endoplasmic reticulum] → estrone-2,3-quinone [endoplasmic reticulum] + GSH [endoplasmic reticulum]

10520. (No11) (HMR_2070No11)
   0.000479837 prot_P78417 [peroxisome] + pmet_HMR_2070 [endoplasmic reticulum] → estrone-2,3-quinone [endoplasmic reticulum] + GSH [endoplasmic reticulum]

10521. (No12) (HMR_2070No12)
   2.89352e-08 prot_O60760 [peroxisome] + pmet_HMR_2070 [endoplasmic reticulum] → estrone-2,3-quinone [endoplasmic reticulum] + GSH [endoplasmic reticulum]

10522. (No13) (HMR_2070No13)
   2.89352e-08 prot_Q03013 [peroxisome] + pmet_HMR_2070 [endoplasmic reticulum] → estrone-2,3-quinone [endoplasmic reticulum] + GSH [endoplasmic reticulum]

10523. (No14) (HMR_2070No14)
   2.89352e-08 prot_O15217 [peroxisome] + pmet_HMR_2070 [endoplasmic reticulum] → estrone-2,3-quinone [endoplasmic reticulum] + GSH [endoplasmic reticulum]

10524. (No15) (HMR_2070No15)
   2.89352e-08 prot_Q16772 [peroxisome] + pmet_HMR_2070 [endoplasmic reticulum] → estrone-2,3-quinone [endoplasmic reticulum] + GSH [endoplasmic reticulum]

10525. (No16) (HMR_2070No16)
   2.89352e-08 prot_Q7RTV2 [peroxisome] + pmet_HMR_2070 [endoplasmic reticulum] → estrone-2,3-quinone [endoplasmic reticulum] + GSH [endoplasmic reticulum]

10526. (No17) (HMR_2070No17)
   2.89352e-08 prot_Q9Y2Q3 [peroxisome] + pmet_HMR_2070 [endoplasmic reticulum] → estrone-2,3-quinone [endoplasmic reticulum] + GSH [endoplasmic reticulum]

10527. (No18) (HMR_2070No18)
   2.89352e-08 prot_P28161 [peroxisome] + pmet_HMR_2070 [endoplasmic reticulum] → estrone-2,3-quinone [endoplasmic reticulum] + GSH [endoplasmic reticulum]

10528. (No19) (HMR_2070No19)
   2.89352e-08 prot_P08263 [peroxisome] + pmet_HMR_2070 [endoplasmic reticulum] → estrone-2,3-quinone [endoplasmic reticulum] + GSH [endoplasmic reticulum]

10529. (No20) (HMR_2070No20)
   2.89352e-08 prot_P09210 [peroxisome] + pmet_HMR_2070 [endoplasmic reticulum] → estrone-2,3-quinone [endoplasmic reticulum] + GSH [endoplasmic reticulum]

10530. (No1) (HMR_2072No1)
   2.89352e-08 prot_P10620 [peroxisome] + pmet_HMR_2072 [cytosol] → estrone-2,3-quinone [cytosol] + GSH [cytosol]

10531. (No2) (HMR_2072No2)
   0.000479837 prot_Q9H4Y5 [peroxisome] + pmet_HMR_2072 [cytosol] → estrone-2,3-quinone [cytosol] + GSH [cytosol]

10532. (No3) (HMR_2072No3)
   2.89352e-08 prot_P09211 [peroxisome] + pmet_HMR_2072 [cytosol] → estrone-2,3-quinone [cytosol] + GSH [cytosol]

10533. (No4) (HMR_2072No4)
   2.89352e-08 prot_Q99735 [peroxisome] + pmet_HMR_2072 [cytosol] → estrone-2,3-quinone [cytosol] + GSH [cytosol]

10534. (No5) (HMR_2072No5)
   2.89352e-08 prot_P0CG30 [peroxisome] + pmet_HMR_2072 [cytosol] → estrone-2,3-quinone [cytosol] + GSH [cytosol]

10535. (No6) (HMR_2072No6)
   2.89352e-08 prot_O43708 [peroxisome] + pmet_HMR_2072 [cytosol] → estrone-2,3-quinone [cytosol] + GSH [cytosol]

10536. (No7) (HMR_2072No7)
   2.89352e-08 prot_P09488 [peroxisome] + pmet_HMR_2072 [cytosol] → estrone-2,3-quinone [cytosol] + GSH [cytosol]

10537. (No8) (HMR_2072No8)
   2.89352e-08 prot_P46439 [peroxisome] + pmet_HMR_2072 [cytosol] → estrone-2,3-quinone [cytosol] + GSH [cytosol]

10538. (No9) (HMR_2072No9)
   2.89352e-08 prot_P21266 [peroxisome] + pmet_HMR_2072 [cytosol] → estrone-2,3-quinone [cytosol] + GSH [cytosol]

10539. (No10) (HMR_2072No10)
   2.89352e-08 prot_O14880 [peroxisome] + pmet_HMR_2072 [cytosol] → estrone-2,3-quinone [cytosol] + GSH [cytosol]

10540. (No11) (HMR_2072No11)
   0.000479837 prot_P78417 [peroxisome] + pmet_HMR_2072 [cytosol] → estrone-2,3-quinone [cytosol] + GSH [cytosol]

10541. (No12) (HMR_2072No12)
   2.89352e-08 prot_O60760 [peroxisome] + pmet_HMR_2072 [cytosol] → estrone-2,3-quinone [cytosol] + GSH [cytosol]

10542. (No13) (HMR_2072No13)
   2.89352e-08 prot_Q03013 [peroxisome] + pmet_HMR_2072 [cytosol] → estrone-2,3-quinone [cytosol] + GSH [cytosol]

10543. (No14) (HMR_2072No14)
   2.89352e-08 prot_O15217 [peroxisome] + pmet_HMR_2072 [cytosol] → estrone-2,3-quinone [cytosol] + GSH [cytosol]

10544. (No15) (HMR_2072No15)
   2.89352e-08 prot_Q16772 [peroxisome] + pmet_HMR_2072 [cytosol] → estrone-2,3-quinone [cytosol] + GSH [cytosol]

10545. (No16) (HMR_2072No16)
   2.89352e-08 prot_Q7RTV2 [peroxisome] + pmet_HMR_2072 [cytosol] → estrone-2,3-quinone [cytosol] + GSH [cytosol]

10546. (No17) (HMR_2072No17)
   2.89352e-08 prot_Q9Y2Q3 [peroxisome] + pmet_HMR_2072 [cytosol] → estrone-2,3-quinone [cytosol] + GSH [cytosol]

10547. (No18) (HMR_2072No18)
   2.89352e-08 prot_P28161 [peroxisome] + pmet_HMR_2072 [cytosol] → estrone-2,3-quinone [cytosol] + GSH [cytosol]

10548. (No19) (HMR_2072No19)
   2.89352e-08 prot_P08263 [peroxisome] + pmet_HMR_2072 [cytosol] → estrone-2,3-quinone [cytosol] + GSH [cytosol]

10549. (No20) (HMR_2072No20)
   2.89352e-08 prot_P09210 [peroxisome] + pmet_HMR_2072 [cytosol] → estrone-2,3-quinone [cytosol] + GSH [cytosol]

10550. (No1) (HMR_2073No1)
   2.89352e-08 prot_P10620 [peroxisome] + pmet_HMR_2073 [mitochondria] → estrone-2,3-quinone [mitochondria] + GSH [mitochondria]

10551. (No2) (HMR_2073No2)
   0.000479837 prot_Q9H4Y5 [peroxisome] + pmet_HMR_2073 [mitochondria] → estrone-2,3-quinone [mitochondria] + GSH [mitochondria]

10552. (No3) (HMR_2073No3)
   2.89352e-08 prot_P09211 [peroxisome] + pmet_HMR_2073 [mitochondria] → estrone-2,3-quinone [mitochondria] + GSH [mitochondria]

10553. (No4) (HMR_2073No4)
   2.89352e-08 prot_Q99735 [peroxisome] + pmet_HMR_2073 [mitochondria] → estrone-2,3-quinone [mitochondria] + GSH [mitochondria]

10554. (No5) (HMR_2073No5)
   2.89352e-08 prot_P0CG30 [peroxisome] + pmet_HMR_2073 [mitochondria] → estrone-2,3-quinone [mitochondria] + GSH [mitochondria]

10555. (No6) (HMR_2073No6)
   2.89352e-08 prot_O43708 [peroxisome] + pmet_HMR_2073 [mitochondria] → estrone-2,3-quinone [mitochondria] + GSH [mitochondria]

10556. (No7) (HMR_2073No7)
   2.89352e-08 prot_P09488 [peroxisome] + pmet_HMR_2073 [mitochondria] → estrone-2,3-quinone [mitochondria] + GSH [mitochondria]

10557. (No8) (HMR_2073No8)
   2.89352e-08 prot_P46439 [peroxisome] + pmet_HMR_2073 [mitochondria] → estrone-2,3-quinone [mitochondria] + GSH [mitochondria]

10558. (No9) (HMR_2073No9)
   2.89352e-08 prot_P21266 [peroxisome] + pmet_HMR_2073 [mitochondria] → estrone-2,3-quinone [mitochondria] + GSH [mitochondria]

10559. (No10) (HMR_2073No10)
   2.89352e-08 prot_O14880 [peroxisome] + pmet_HMR_2073 [mitochondria] → estrone-2,3-quinone [mitochondria] + GSH [mitochondria]

10560. (No11) (HMR_2073No11)
   0.000479837 prot_P78417 [peroxisome] + pmet_HMR_2073 [mitochondria] → estrone-2,3-quinone [mitochondria] + GSH [mitochondria]

10561. (No12) (HMR_2073No12)
   2.89352e-08 prot_O60760 [peroxisome] + pmet_HMR_2073 [mitochondria] → estrone-2,3-quinone [mitochondria] + GSH [mitochondria]

10562. (No13) (HMR_2073No13)
   2.89352e-08 prot_Q03013 [peroxisome] + pmet_HMR_2073 [mitochondria] → estrone-2,3-quinone [mitochondria] + GSH [mitochondria]

10563. (No14) (HMR_2073No14)
   2.89352e-08 prot_O15217 [peroxisome] + pmet_HMR_2073 [mitochondria] → estrone-2,3-quinone [mitochondria] + GSH [mitochondria]

10564. (No15) (HMR_2073No15)
   2.89352e-08 prot_Q16772 [peroxisome] + pmet_HMR_2073 [mitochondria] → estrone-2,3-quinone [mitochondria] + GSH [mitochondria]

10565. (No16) (HMR_2073No16)
   2.89352e-08 prot_Q7RTV2 [peroxisome] + pmet_HMR_2073 [mitochondria] → estrone-2,3-quinone [mitochondria] + GSH [mitochondria]

10566. (No17) (HMR_2073No17)
   2.89352e-08 prot_Q9Y2Q3 [peroxisome] + pmet_HMR_2073 [mitochondria] → estrone-2,3-quinone [mitochondria] + GSH [mitochondria]

10567. (No18) (HMR_2073No18)
   2.89352e-08 prot_P28161 [peroxisome] + pmet_HMR_2073 [mitochondria] → estrone-2,3-quinone [mitochondria] + GSH [mitochondria]

10568. (No19) (HMR_2073No19)
   2.89352e-08 prot_P08263 [peroxisome] + pmet_HMR_2073 [mitochondria] → estrone-2,3-quinone [mitochondria] + GSH [mitochondria]

10569. (No20) (HMR_2073No20)
   2.89352e-08 prot_P09210 [peroxisome] + pmet_HMR_2073 [mitochondria] → estrone-2,3-quinone [mitochondria] + GSH [mitochondria]

10570. (No1) (HMR_2074No1)
   2.89352e-08 prot_P10620 [peroxisome] + pmet_HMR_2074 [endoplasmic reticulum] → estrone-2,3-quinone [endoplasmic reticulum] + GSH [endoplasmic reticulum]

10571. (No2) (HMR_2074No2)
   0.000479837 prot_Q9H4Y5 [peroxisome] + pmet_HMR_2074 [endoplasmic reticulum] → estrone-2,3-quinone [endoplasmic reticulum] + GSH [endoplasmic reticulum]

10572. (No3) (HMR_2074No3)
   2.89352e-08 prot_P09211 [peroxisome] + pmet_HMR_2074 [endoplasmic reticulum] → estrone-2,3-quinone [endoplasmic reticulum] + GSH [endoplasmic reticulum]

10573. (No4) (HMR_2074No4)
   2.89352e-08 prot_Q99735 [peroxisome] + pmet_HMR_2074 [endoplasmic reticulum] → estrone-2,3-quinone [endoplasmic reticulum] + GSH [endoplasmic reticulum]

10574. (No5) (HMR_2074No5)
   2.89352e-08 prot_P0CG30 [peroxisome] + pmet_HMR_2074 [endoplasmic reticulum] → estrone-2,3-quinone [endoplasmic reticulum] + GSH [endoplasmic reticulum]

10575. (No6) (HMR_2074No6)
   2.89352e-08 prot_O43708 [peroxisome] + pmet_HMR_2074 [endoplasmic reticulum] → estrone-2,3-quinone [endoplasmic reticulum] + GSH [endoplasmic reticulum]

10576. (No7) (HMR_2074No7)
   2.89352e-08 prot_P09488 [peroxisome] + pmet_HMR_2074 [endoplasmic reticulum] → estrone-2,3-quinone [endoplasmic reticulum] + GSH [endoplasmic reticulum]

10577. (No8) (HMR_2074No8)
   2.89352e-08 prot_P46439 [peroxisome] + pmet_HMR_2074 [endoplasmic reticulum] → estrone-2,3-quinone [endoplasmic reticulum] + GSH [endoplasmic reticulum]

10578. (No9) (HMR_2074No9)
   2.89352e-08 prot_P21266 [peroxisome] + pmet_HMR_2074 [endoplasmic reticulum] → estrone-2,3-quinone [endoplasmic reticulum] + GSH [endoplasmic reticulum]

10579. (No10) (HMR_2074No10)
   2.89352e-08 prot_O14880 [peroxisome] + pmet_HMR_2074 [endoplasmic reticulum] → estrone-2,3-quinone [endoplasmic reticulum] + GSH [endoplasmic reticulum]

10580. (No11) (HMR_2074No11)
   0.000479837 prot_P78417 [peroxisome] + pmet_HMR_2074 [endoplasmic reticulum] → estrone-2,3-quinone [endoplasmic reticulum] + GSH [endoplasmic reticulum]

10581. (No12) (HMR_2074No12)
   2.89352e-08 prot_O60760 [peroxisome] + pmet_HMR_2074 [endoplasmic reticulum] → estrone-2,3-quinone [endoplasmic reticulum] + GSH [endoplasmic reticulum]

10582. (No13) (HMR_2074No13)
   2.89352e-08 prot_Q03013 [peroxisome] + pmet_HMR_2074 [endoplasmic reticulum] → estrone-2,3-quinone [endoplasmic reticulum] + GSH [endoplasmic reticulum]

10583. (No14) (HMR_2074No14)
   2.89352e-08 prot_O15217 [peroxisome] + pmet_HMR_2074 [endoplasmic reticulum] → estrone-2,3-quinone [endoplasmic reticulum] + GSH [endoplasmic reticulum]

10584. (No15) (HMR_2074No15)
   2.89352e-08 prot_Q16772 [peroxisome] + pmet_HMR_2074 [endoplasmic reticulum] → estrone-2,3-quinone [endoplasmic reticulum] + GSH [endoplasmic reticulum]

10585. (No16) (HMR_2074No16)
   2.89352e-08 prot_Q7RTV2 [peroxisome] + pmet_HMR_2074 [endoplasmic reticulum] → estrone-2,3-quinone [endoplasmic reticulum] + GSH [endoplasmic reticulum]

10586. (No17) (HMR_2074No17)
   2.89352e-08 prot_Q9Y2Q3 [peroxisome] + pmet_HMR_2074 [endoplasmic reticulum] → estrone-2,3-quinone [endoplasmic reticulum] + GSH [endoplasmic reticulum]

10587. (No18) (HMR_2074No18)
   2.89352e-08 prot_P28161 [peroxisome] + pmet_HMR_2074 [endoplasmic reticulum] → estrone-2,3-quinone [endoplasmic reticulum] + GSH [endoplasmic reticulum]

10588. (No19) (HMR_2074No19)
   2.89352e-08 prot_P08263 [peroxisome] + pmet_HMR_2074 [endoplasmic reticulum] → estrone-2,3-quinone [endoplasmic reticulum] + GSH [endoplasmic reticulum]

10589. (No20) (HMR_2074No20)
   2.89352e-08 prot_P09210 [peroxisome] + pmet_HMR_2074 [endoplasmic reticulum] → estrone-2,3-quinone [endoplasmic reticulum] + GSH [endoplasmic reticulum]

10590. (No1) (HMR_2076No1)
   8.68056e-07 prot_P05164 [peroxisome] + pmet_HMR_2076 [cytosol] → estrone-3,4-semiquinone [cytosol] + 2 H+ [cytosol] + H2O [cytosol]

10591. (No2) (HMR_2076No2)
   8.02826e-06 prot_P07202 [peroxisome] + pmet_HMR_2076 [cytosol] → estrone-3,4-semiquinone [cytosol] + 2 H+ [cytosol] + H2O [cytosol]

10592. (No3) (HMR_2076No3)
   7.03235e-07 prot_P30041 [peroxisome] + pmet_HMR_2076 [cytosol] → estrone-3,4-semiquinone [cytosol] + 2 H+ [cytosol] + H2O [cytosol]

10593. (No4) (HMR_2076No4)
   4.53145e-05 prot_P22079 [peroxisome] + pmet_HMR_2076 [cytosol] → estrone-3,4-semiquinone [cytosol] + 2 H+ [cytosol] + H2O [cytosol]

10594. (No5) (HMR_2076No5)
   4.53145e-05 prot_P11678 [peroxisome] + pmet_HMR_2076 [cytosol] → estrone-3,4-semiquinone [cytosol] + 2 H+ [cytosol] + H2O [cytosol]

10595. (No1) (HMR_2077No1)
   8.68056e-07 prot_P05164 [peroxisome] + pmet_HMR_2077 [lysosome] → estrone-3,4-semiquinone [lysosome] + 2 H+ [lysosome] + H2O [lysosome]

10596. (No2) (HMR_2077No2)
   8.02826e-06 prot_P07202 [peroxisome] + pmet_HMR_2077 [lysosome] → estrone-3,4-semiquinone [lysosome] + 2 H+ [lysosome] + H2O [lysosome]

10597. (No3) (HMR_2077No3)
   7.03235e-07 prot_P30041 [peroxisome] + pmet_HMR_2077 [lysosome] → estrone-3,4-semiquinone [lysosome] + 2 H+ [lysosome] + H2O [lysosome]

10598. (No4) (HMR_2077No4)
   4.53145e-05 prot_P22079 [peroxisome] + pmet_HMR_2077 [lysosome] → estrone-3,4-semiquinone [lysosome] + 2 H+ [lysosome] + H2O [lysosome]

10599. (No5) (HMR_2077No5)
   4.53145e-05 prot_P11678 [peroxisome] + pmet_HMR_2077 [lysosome] → estrone-3,4-semiquinone [lysosome] + 2 H+ [lysosome] + H2O [lysosome]

10600. (No1) (HMR_2078No1)
   8.68056e-07 prot_P05164 [peroxisome] + pmet_HMR_2078 [endoplasmic reticulum] → estrone-3,4-semiquinone [endoplasmic reticulum] + 2 H+ [endoplasmic reticulum] + H2O [endoplasmic reticulum]

10601. (No2) (HMR_2078No2)
   8.02826e-06 prot_P07202 [peroxisome] + pmet_HMR_2078 [endoplasmic reticulum] → estrone-3,4-semiquinone [endoplasmic reticulum] + 2 H+ [endoplasmic reticulum] + H2O [endoplasmic reticulum]

10602. (No3) (HMR_2078No3)
   7.03235e-07 prot_P30041 [peroxisome] + pmet_HMR_2078 [endoplasmic reticulum] → estrone-3,4-semiquinone [endoplasmic reticulum] + 2 H+ [endoplasmic reticulum] + H2O [endoplasmic reticulum]

10603. (No4) (HMR_2078No4)
   4.53145e-05 prot_P22079 [peroxisome] + pmet_HMR_2078 [endoplasmic reticulum] → estrone-3,4-semiquinone [endoplasmic reticulum] + 2 H+ [endoplasmic reticulum] + H2O [endoplasmic reticulum]

10604. (No5) (HMR_2078No5)
   4.53145e-05 prot_P11678 [peroxisome] + pmet_HMR_2078 [endoplasmic reticulum] → estrone-3,4-semiquinone [endoplasmic reticulum] + 2 H+ [endoplasmic reticulum] + H2O [endoplasmic reticulum]

10605. (No1) (HMR_2083No1)
   2.89352e-08 prot_P10620 [peroxisome] + pmet_HMR_2083 [cytosol] → estrone-3,4-quinone [cytosol] + GSH [cytosol]

10606. (No2) (HMR_2083No2)
   0.000479837 prot_Q9H4Y5 [peroxisome] + pmet_HMR_2083 [cytosol] → estrone-3,4-quinone [cytosol] + GSH [cytosol]

10607. (No3) (HMR_2083No3)
   2.89352e-08 prot_P09211 [peroxisome] + pmet_HMR_2083 [cytosol] → estrone-3,4-quinone [cytosol] + GSH [cytosol]

10608. (No4) (HMR_2083No4)
   2.89352e-08 prot_Q99735 [peroxisome] + pmet_HMR_2083 [cytosol] → estrone-3,4-quinone [cytosol] + GSH [cytosol]

10609. (No5) (HMR_2083No5)
   2.89352e-08 prot_P0CG30 [peroxisome] + pmet_HMR_2083 [cytosol] → estrone-3,4-quinone [cytosol] + GSH [cytosol]

10610. (No6) (HMR_2083No6)
   2.89352e-08 prot_O43708 [peroxisome] + pmet_HMR_2083 [cytosol] → estrone-3,4-quinone [cytosol] + GSH [cytosol]

10611. (No7) (HMR_2083No7)
   2.89352e-08 prot_P09488 [peroxisome] + pmet_HMR_2083 [cytosol] → estrone-3,4-quinone [cytosol] + GSH [cytosol]

10612. (No8) (HMR_2083No8)
   2.89352e-08 prot_P46439 [peroxisome] + pmet_HMR_2083 [cytosol] → estrone-3,4-quinone [cytosol] + GSH [cytosol]

10613. (No9) (HMR_2083No9)
   2.89352e-08 prot_P21266 [peroxisome] + pmet_HMR_2083 [cytosol] → estrone-3,4-quinone [cytosol] + GSH [cytosol]

10614. (No10) (HMR_2083No10)
   2.89352e-08 prot_O14880 [peroxisome] + pmet_HMR_2083 [cytosol] → estrone-3,4-quinone [cytosol] + GSH [cytosol]

10615. (No11) (HMR_2083No11)
   0.000479837 prot_P78417 [peroxisome] + pmet_HMR_2083 [cytosol] → estrone-3,4-quinone [cytosol] + GSH [cytosol]

10616. (No12) (HMR_2083No12)
   2.89352e-08 prot_O60760 [peroxisome] + pmet_HMR_2083 [cytosol] → estrone-3,4-quinone [cytosol] + GSH [cytosol]

10617. (No13) (HMR_2083No13)
   2.89352e-08 prot_Q03013 [peroxisome] + pmet_HMR_2083 [cytosol] → estrone-3,4-quinone [cytosol] + GSH [cytosol]

10618. (No14) (HMR_2083No14)
   2.89352e-08 prot_O15217 [peroxisome] + pmet_HMR_2083 [cytosol] → estrone-3,4-quinone [cytosol] + GSH [cytosol]

10619. (No15) (HMR_2083No15)
   2.89352e-08 prot_Q16772 [peroxisome] + pmet_HMR_2083 [cytosol] → estrone-3,4-quinone [cytosol] + GSH [cytosol]

10620. (No16) (HMR_2083No16)
   2.89352e-08 prot_Q7RTV2 [peroxisome] + pmet_HMR_2083 [cytosol] → estrone-3,4-quinone [cytosol] + GSH [cytosol]

10621. (No17) (HMR_2083No17)
   2.89352e-08 prot_Q9Y2Q3 [peroxisome] + pmet_HMR_2083 [cytosol] → estrone-3,4-quinone [cytosol] + GSH [cytosol]

10622. (No18) (HMR_2083No18)
   2.89352e-08 prot_P28161 [peroxisome] + pmet_HMR_2083 [cytosol] → estrone-3,4-quinone [cytosol] + GSH [cytosol]

10623. (No19) (HMR_2083No19)
   2.89352e-08 prot_P08263 [peroxisome] + pmet_HMR_2083 [cytosol] → estrone-3,4-quinone [cytosol] + GSH [cytosol]

10624. (No20) (HMR_2083No20)
   2.89352e-08 prot_P09210 [peroxisome] + pmet_HMR_2083 [cytosol] → estrone-3,4-quinone [cytosol] + GSH [cytosol]

10625. (No1) (HMR_2084No1)
   2.89352e-08 prot_P10620 [peroxisome] + pmet_HMR_2084 [mitochondria] → estrone-3,4-quinone [mitochondria] + GSH [mitochondria]

10626. (No2) (HMR_2084No2)
   0.000479837 prot_Q9H4Y5 [peroxisome] + pmet_HMR_2084 [mitochondria] → estrone-3,4-quinone [mitochondria] + GSH [mitochondria]

10627. (No3) (HMR_2084No3)
   2.89352e-08 prot_P09211 [peroxisome] + pmet_HMR_2084 [mitochondria] → estrone-3,4-quinone [mitochondria] + GSH [mitochondria]

10628. (No4) (HMR_2084No4)
   2.89352e-08 prot_Q99735 [peroxisome] + pmet_HMR_2084 [mitochondria] → estrone-3,4-quinone [mitochondria] + GSH [mitochondria]

10629. (No5) (HMR_2084No5)
   2.89352e-08 prot_P0CG30 [peroxisome] + pmet_HMR_2084 [mitochondria] → estrone-3,4-quinone [mitochondria] + GSH [mitochondria]

10630. (No6) (HMR_2084No6)
   2.89352e-08 prot_O43708 [peroxisome] + pmet_HMR_2084 [mitochondria] → estrone-3,4-quinone [mitochondria] + GSH [mitochondria]

10631. (No7) (HMR_2084No7)
   2.89352e-08 prot_P09488 [peroxisome] + pmet_HMR_2084 [mitochondria] → estrone-3,4-quinone [mitochondria] + GSH [mitochondria]

10632. (No8) (HMR_2084No8)
   2.89352e-08 prot_P46439 [peroxisome] + pmet_HMR_2084 [mitochondria] → estrone-3,4-quinone [mitochondria] + GSH [mitochondria]

10633. (No9) (HMR_2084No9)
   2.89352e-08 prot_P21266 [peroxisome] + pmet_HMR_2084 [mitochondria] → estrone-3,4-quinone [mitochondria] + GSH [mitochondria]

10634. (No10) (HMR_2084No10)
   2.89352e-08 prot_O14880 [peroxisome] + pmet_HMR_2084 [mitochondria] → estrone-3,4-quinone [mitochondria] + GSH [mitochondria]

10635. (No11) (HMR_2084No11)
   0.000479837 prot_P78417 [peroxisome] + pmet_HMR_2084 [mitochondria] → estrone-3,4-quinone [mitochondria] + GSH [mitochondria]

10636. (No12) (HMR_2084No12)
   2.89352e-08 prot_O60760 [peroxisome] + pmet_HMR_2084 [mitochondria] → estrone-3,4-quinone [mitochondria] + GSH [mitochondria]

10637. (No13) (HMR_2084No13)
   2.89352e-08 prot_Q03013 [peroxisome] + pmet_HMR_2084 [mitochondria] → estrone-3,4-quinone [mitochondria] + GSH [mitochondria]

10638. (No14) (HMR_2084No14)
   2.89352e-08 prot_O15217 [peroxisome] + pmet_HMR_2084 [mitochondria] → estrone-3,4-quinone [mitochondria] + GSH [mitochondria]

10639. (No15) (HMR_2084No15)
   2.89352e-08 prot_Q16772 [peroxisome] + pmet_HMR_2084 [mitochondria] → estrone-3,4-quinone [mitochondria] + GSH [mitochondria]

10640. (No16) (HMR_2084No16)
   2.89352e-08 prot_Q7RTV2 [peroxisome] + pmet_HMR_2084 [mitochondria] → estrone-3,4-quinone [mitochondria] + GSH [mitochondria]

10641. (No17) (HMR_2084No17)
   2.89352e-08 prot_Q9Y2Q3 [peroxisome] + pmet_HMR_2084 [mitochondria] → estrone-3,4-quinone [mitochondria] + GSH [mitochondria]

10642. (No18) (HMR_2084No18)
   2.89352e-08 prot_P28161 [peroxisome] + pmet_HMR_2084 [mitochondria] → estrone-3,4-quinone [mitochondria] + GSH [mitochondria]

10643. (No19) (HMR_2084No19)
   2.89352e-08 prot_P08263 [peroxisome] + pmet_HMR_2084 [mitochondria] → estrone-3,4-quinone [mitochondria] + GSH [mitochondria]

10644. (No20) (HMR_2084No20)
   2.89352e-08 prot_P09210 [peroxisome] + pmet_HMR_2084 [mitochondria] → estrone-3,4-quinone [mitochondria] + GSH [mitochondria]

10645. (No1) (HMR_2085No1)
   2.89352e-08 prot_P10620 [peroxisome] + pmet_HMR_2085 [endoplasmic reticulum] → estrone-3,4-quinone [endoplasmic reticulum] + GSH [endoplasmic reticulum]

10646. (No2) (HMR_2085No2)
   0.000479837 prot_Q9H4Y5 [peroxisome] + pmet_HMR_2085 [endoplasmic reticulum] → estrone-3,4-quinone [endoplasmic reticulum] + GSH [endoplasmic reticulum]

10647. (No3) (HMR_2085No3)
   2.89352e-08 prot_P09211 [peroxisome] + pmet_HMR_2085 [endoplasmic reticulum] → estrone-3,4-quinone [endoplasmic reticulum] + GSH [endoplasmic reticulum]

10648. (No4) (HMR_2085No4)
   2.89352e-08 prot_Q99735 [peroxisome] + pmet_HMR_2085 [endoplasmic reticulum] → estrone-3,4-quinone [endoplasmic reticulum] + GSH [endoplasmic reticulum]

10649. (No5) (HMR_2085No5)
   2.89352e-08 prot_P0CG30 [peroxisome] + pmet_HMR_2085 [endoplasmic reticulum] → estrone-3,4-quinone [endoplasmic reticulum] + GSH [endoplasmic reticulum]

10650. (No6) (HMR_2085No6)
   2.89352e-08 prot_O43708 [peroxisome] + pmet_HMR_2085 [endoplasmic reticulum] → estrone-3,4-quinone [endoplasmic reticulum] + GSH [endoplasmic reticulum]

10651. (No7) (HMR_2085No7)
   2.89352e-08 prot_P09488 [peroxisome] + pmet_HMR_2085 [endoplasmic reticulum] → estrone-3,4-quinone [endoplasmic reticulum] + GSH [endoplasmic reticulum]

10652. (No8) (HMR_2085No8)
   2.89352e-08 prot_P46439 [peroxisome] + pmet_HMR_2085 [endoplasmic reticulum] → estrone-3,4-quinone [endoplasmic reticulum] + GSH [endoplasmic reticulum]

10653. (No9) (HMR_2085No9)
   2.89352e-08 prot_P21266 [peroxisome] + pmet_HMR_2085 [endoplasmic reticulum] → estrone-3,4-quinone [endoplasmic reticulum] + GSH [endoplasmic reticulum]

10654. (No10) (HMR_2085No10)
   2.89352e-08 prot_O14880 [peroxisome] + pmet_HMR_2085 [endoplasmic reticulum] → estrone-3,4-quinone [endoplasmic reticulum] + GSH [endoplasmic reticulum]

10655. (No11) (HMR_2085No11)
   0.000479837 prot_P78417 [peroxisome] + pmet_HMR_2085 [endoplasmic reticulum] → estrone-3,4-quinone [endoplasmic reticulum] + GSH [endoplasmic reticulum]

10656. (No12) (HMR_2085No12)
   2.89352e-08 prot_O60760 [peroxisome] + pmet_HMR_2085 [endoplasmic reticulum] → estrone-3,4-quinone [endoplasmic reticulum] + GSH [endoplasmic reticulum]

10657. (No13) (HMR_2085No13)
   2.89352e-08 prot_Q03013 [peroxisome] + pmet_HMR_2085 [endoplasmic reticulum] → estrone-3,4-quinone [endoplasmic reticulum] + GSH [endoplasmic reticulum]

10658. (No14) (HMR_2085No14)
   2.89352e-08 prot_O15217 [peroxisome] + pmet_HMR_2085 [endoplasmic reticulum] → estrone-3,4-quinone [endoplasmic reticulum] + GSH [endoplasmic reticulum]